Combined_mass_charge_balanced_model (diCenzo-Lab/011_2023_Soybean_FBA): Reactions with no subsystem (part 3 of 10)
Organism: an organism or community that the file does not name
1472 reactions and 5198 genes.

282. Leave R GLUTAMATE-DEHYDROGENASE-NADP+-RXN c
   Leave_MNXM2 + Leave_MNXM5 + Leave_MNXM89557 ⇌ Leave_MNXM15 + Leave_MNXM1 + Leave_MNXM20 + Leave_MNXM6  (cytosol)
   Genes: Leave_GN7V-43745 or Leave_GN7V-45912 or Leave_GN7V-50276 or Leave_GN7V-53809 or Leave_GN7V-63547 or Leave_GN7V-63988

283. Leave R GLUTAMINESYN-RXN c
   Leave_MNXM15 + Leave_MNXM3 + Leave_MNXM89557 → Leave_MNXM1 + Leave_MNXM37 + Leave_MNXM7 + Leave_MNXM9  (cytosol)
   Genes: Leave_GN7V-47920 or Leave_GN7V-50185 or Leave_GN7V-50283 or Leave_GN7V-53236 or Leave_GN7V-55666 or Leave_GN7V-56667 or Leave_GN7V-56833 or Leave_GN7V-56947 or Leave_GN7V-57534 or Leave_GN7V-60144 or Leave_GN7V-61211 or Leave_GN7V-61885 or Leave_GN7V-63540 or Leave_GN7V-63589

284. Leave R ACSERLY-RXN c
   Leave_MNXM1 + Leave_MNXM418 + Leave_MNXM89582 → Leave_MNXM26 + Leave_MNXM55  (cytosol)
   Genes: Leave_GN7V-50667 or Leave_GN7V-42479 or Leave_GN7V-51730 or Leave_GN7V-63511 or Leave_GN7V-57535 or Leave_GN7V-44668 or Leave_GN7V-56155 or Leave_GN7V-49692 or Leave_GN7V-42488 or Leave_GN7V-63010 or Leave_GN7V-52588 or Leave_GN7V-63498 or Leave_GN7V-47216 or Leave_GN7V-42587 or Leave_GN7V-47574 or Leave_GN7V-54571 or Leave_GN7V-56201 or Leave_GN7V-48837 or Leave_GN7V-58988

285. Leave R CYSTEINE--TRNA-LIGASE-RXN c
   Leave_MNXM162355 + Leave_MNXM3 + Leave_MNXM55 → Leave_MNXM11 + Leave_MNXM14 + Leave_MNXM90012  (cytosol)
   Genes: Leave_GN7V-43326 or Leave_GN7V-44131 or Leave_GN7V-44973 or Leave_GN7V-52360 or Leave_GN7V-55541

286. Leave R ARGDECARBOX-RXN c
   2 Leave_MNXM1 + Leave_MNXM70 → Leave_MNXM13 + Leave_MNXM328  (cytosol)
   Genes: Leave_GN7V-43021 or Leave_GN7V-52890 or Leave_GN7V-57005

287. Leave R AGMATIN-RXN c
   Leave_MNXM2 + Leave_MNXM328 → Leave_MNXM117 + Leave_MNXM118  (cytosol)

288. Leave R UREASE-RXN c
   Leave_MNXM117 + 2 Leave_MNXM1 + Leave_MNXM2 → Leave_MNXM13 + 2 Leave_MNXM15  (cytosol)
   Genes: Leave_GN7V-47082 or Leave_GN7V-56355 or Leave_GN7V-60414

289. Leave R GMP-SYN-NH3-RXN c
   Leave_MNXM15 + Leave_MNXM298 + Leave_MNXM3 → Leave_MNXM113 + Leave_MNXM11 + Leave_MNXM14 + 2 Leave_MNXM1  (cytosol)

290. Leave R GUANYL-KIN-RXN c
   Leave_MNXM113 + Leave_MNXM3 → Leave_MNXM30 + Leave_MNXM7  (cytosol)
   Genes: Leave_GN7V-66692 or Leave_GN7V-40631 or Leave_GN7V-50096 or Leave_GN7V-50294 or Leave_GN7V-50818 or Leave_GN7V-56129 or Leave_GN7V-56831

291. Leave R GDPKIN-RXN c
   Leave_MNXM30 + Leave_MNXM3 ⇌ Leave_MNXM51 + Leave_MNXM7  (cytosol)
   Genes: Leave_GN7V-52215 or Leave_GN7V-56959

292. Leave R 4.1.1.32-RXN c
   Leave_MNXM46 + Leave_MNXM51 → Leave_MNXM13 + Leave_MNXM30 + Leave_MNXM73  (cytosol)
   Genes: Leave_GN7V-63099 or Leave_GN7V-44934 or Leave_GN7V-44890 or Leave_GN7V-58263 or Leave_GN7V-53393 or Leave_GN7V-66714

293. Leave R GDPREDUCT-RXN c
   Leave_MNXM30 + Leave_MNXM96993 → Leave_MNXM148 + Leave_MNXM2 + Leave_MNXM436  (cytosol)

294. Leave R THIOREDOXIN-REDUCT-NADPH-RXN c
   Leave_MNXM148 + Leave_MNXM1 + Leave_MNXM6 → Leave_MNXM5 + Leave_MNXM96993  (cytosol)
   Genes: Leave_GN7V-64635 or Leave_GN7V-64636 or Leave_GN7V-64666 or Leave_GN7V-64676 or Leave_GN7V-64686 or Leave_GN7V-64719 or Leave_GN7V-64796 or Leave_GN7V-64841 or Leave_GN7V-64945 or Leave_GN7V-64950 or Leave_GN7V-64988 or Leave_GN7V-65030 or Leave_GN7V-65094 or Leave_GN7V-65101 or Leave_GN7V-65148 or Leave_GN7V-65172 or Leave_GN7V-65214 or Leave_GN7V-65273 or Leave_GN7V-65547 or Leave_GN7V-65633 or Leave_GN7V-65636 or Leave_GN7V-65643 or Leave_GN7V-65802 or Leave_GN7V-65932 or Leave_GN7V-66185 or Leave_GN7V-66237 or Leave_GN7V-66247 or Leave_GN7V-66304 or Leave_GN7V-66342 or Leave_GN7V-66343 or Leave_GN7V-66425 or Leave_GN7V-66467 or Leave_GN7V-66568 or Leave_GN7V-66581 or Leave_GN7V-66756 or Leave_GN7V-66969 or Leave_GN7V-66972 or Leave_GN7V-66975 or Leave_GN7V-66977 or Leave_GN7V-66980 or Leave_GN7V-67137 or Leave_GN7V-67183 or Leave_GN7V-67243 or Leave_GN7V-67259 or Leave_GN7V-67285 or Leave_GN7V-49442 or Leave_GN7V-55616 or Leave_GN7V-58351 or Leave_GN7V-63644 or Leave_GN7V-64289

295. Leave R FLAVONADPREDUCT-RXN c
   2 Leave_MNXM169 + Leave_MNXM1 + Leave_MNXM5 → 2 Leave_MNXM178 + Leave_MNXM6  (cytosol)
   Genes: Leave_GN7V-42256 or Leave_GN7V-51716 or Leave_GN7V-52078

296. Leave R GLUTATHIONE-REDUCT-NADPH-RXN c
   Leave_MNXM151 + Leave_MNXM1 + Leave_MNXM6 → 2 Leave_MNXM57 + Leave_MNXM5  (cytosol)
   Genes: Leave_GN7V-65802 or Leave_GN7V-67290 or Leave_GN7V-43768 or Leave_GN7V-49552 or Leave_GN7V-51135 or Leave_GN7V-58185 or Leave_GN7V-60196

297. Leave R 1.8.5.1-RXN c
   Leave_MNXM250 + 2 Leave_MNXM57 → Leave_MNXM129 + Leave_MNXM151 + Leave_MNXM1  (cytosol)
   Genes: Leave_GN7V-48942 or Leave_GN7V-52337 or Leave_GN7V-63623 or Leave_GN7V-64803 or Leave_GN7V-65178 or Leave_GN7V-65483 or Leave_GN7V-65850 or Leave_GN7V-65899 or Leave_GN7V-66048 or Leave_GN7V-66098 or Leave_GN7V-66117 or Leave_GN7V-66372 or Leave_GN7V-66404 or Leave_GN7V-66953 or Leave_GN7V-67173 or Leave_GN7V-63573

298. Leave R RXN-12440 c
   Leave_MNXM129 + Leave_MNXM1 + Leave_MNXM22 → Leave_MNXM250 + 2 Leave_MNXM2  (cytosol)
   Genes: Leave_GN7V-51371 or Leave_GN7V-66646 or Leave_GN7V-67004 or Leave_GN7V-66229 or Leave_GN7V-64993 or Leave_GN7V-57833 or Leave_GN7V-51428 or Leave_GN7V-51969 or Leave_GN7V-41889 or Leave_GN7V-53242 or Leave_GN7V-46867 or Leave_GN7V-66899 or Leave_GN7V-61834 or Leave_GN7V-41364 or Leave_GN7V-44035 or Leave_GN7V-59729 or Leave_GN7V-63811 or Leave_GN7V-56637

299. Leave R AGMATINE-DEIMINASE-RXN c
   Leave_MNXM2 + Leave_MNXM328 → Leave_MNXM1243 + Leave_MNXM15  (cytosol)
   Genes: Leave_GN7V-49418

300. Leave R N-CARBAMOYLPUTRESCINE-AMIDASE-RXN c
   Leave_MNXM1243 + 2 Leave_MNXM1 + Leave_MNXM2 → Leave_MNXM118 + Leave_MNXM13 + Leave_MNXM15  (cytosol)
   Genes: Leave_GN7V-55919 or Leave_GN7V-60749 or Leave_GN7V-63735

301. Leave R PUTRESCINE-OXIDASE-RXN c
   Leave_MNXM118 + Leave_MNXM2 + Leave_MNXM4 → Leave_MNXM15 + Leave_MNXM22 + Leave_MNXM422  (cytosol)
   Genes: Leave_GN7V-52332 or Leave_GN7V-46177 or Leave_GN7V-54873

302. Leave R RXN-3521 c
   2 Leave_MNXM129 + Leave_MNXM22 → 2 Leave_MNXM1844 + 2 Leave_MNXM2  (cytosol)
   Genes: Leave_GN7V-64993 or Leave_GN7V-66229 or Leave_GN7V-66646 or Leave_GN7V-66899 or Leave_GN7V-67004 or Leave_GN7V-41364 or Leave_GN7V-41889 or Leave_GN7V-44035 or Leave_GN7V-46867 or Leave_GN7V-51371 or Leave_GN7V-51428 or Leave_GN7V-51969 or Leave_GN7V-53242 or Leave_GN7V-56637 or Leave_GN7V-57833 or Leave_GN7V-59729 or Leave_GN7V-61834 or Leave_GN7V-63811

303. Leave R RXN-3522 c
   2 Leave_MNXM1844 + Leave_MNXM1 + Leave_MNXM6 → 2 Leave_MNXM129 + Leave_MNXM5  (cytosol)
   Genes: Leave_GN7V-44811 or Leave_GN7V-50498

304. Leave R RXN-13185 c
   2 Leave_MNXM129 + 2 Leave_MNXM1 + Leave_MNXM583 → 2 Leave_MNXM250 + 2 Leave_MNXM2 + Leave_MNXM403  (cytosol)
   Genes: Leave_GN7V-65985 or Leave_GN7V-66458 or Leave_GN7V-49579 or Leave_GN7V-62943

305. Leave R ALLANTOINASE-RXN c
   Leave_MNXM2 + Leave_MNXM91795 → Leave_MNXM1 + Leave_MNXM584  (cytosol)
   Genes: Leave_GN7V-40679 or Leave_GN7V-50323 or Leave_GN7V-51072 or Leave_GN7V-52599

306. Leave R ARGININE--TRNA-LIGASE-RXN c
   Leave_MNXM1 + Leave_MNXM3 + Leave_MNXM70 + Leave_MNXM90751 → Leave_MNXM11 + Leave_MNXM14 + Leave_MNXM162827  (cytosol)
   Genes: Leave_GN7V-44795 or Leave_GN7V-44963 or Leave_GN7V-54401 or Leave_GN7V-59835 or Leave_GN7V-60250

307. Leave R ASPAMINOTRANS-RXN c
   Leave_MNXM20 + Leave_MNXM42 ⇌ Leave_MNXM1 + Leave_MNXM46 + Leave_MNXM89557  (cytosol)
   Genes: Leave_GN7V-55492 or Leave_GN7V-63780 or Leave_GN7V-48344 or Leave_GN7V-50509 or Leave_GN7V-62172 or Leave_GN7V-48800 or Leave_GN7V-43846 or Leave_GN7V-49869 or Leave_GN7V-49377 or Leave_GN7V-47897 or Leave_GN7V-47759 or Leave_GN7V-47635 or Leave_GN7V-61625 or Leave_GN7V-50050 or Leave_GN7V-42854 or Leave_GN7V-64674

308. Leave R ATP-CITRATE-PRO-S--LYASE-RXN c
   Leave_MNXM12 + Leave_MNXM131 + Leave_MNXM1 + Leave_MNXM3 → Leave_MNXM21 + Leave_MNXM46 + Leave_MNXM7 + Leave_MNXM9  (cytosol)
   Genes: Leave_GN7V-40936 or Leave_GN7V-45274 or Leave_GN7V-48631 or Leave_GN7V-53058 or Leave_GN7V-53768 or Leave_GN7V-57385 or Leave_GN7V-58292 or Leave_GN7V-59896 or Leave_GN7V-60578 or Leave_GN7V-62431 or Leave_GN7V-63846

309. Leave R ACETYL-COA-ACETYLTRANSFER-RXN c
   2 Leave_MNXM21 ⇌ Leave_MNXM12 + Leave_MNXM133  (cytosol)
   Genes: Leave_GN7V-51440 or Leave_GN7V-48250 or Leave_GN7V-47291 or Leave_GN7V-40728

310. Leave R RXN-12359 c
   Leave_MNXM12 + Leave_MNXM3 + Leave_MNXM477 → Leave_MNXM11 + Leave_MNXM14 + Leave_MNXM40  (cytosol)

311. Leave R ICOSANOYL-COA-SYNTHASE-RXN-NADP c
   3 Leave_MNXM1 + Leave_MNXM272 + Leave_MNXM40 + 2 Leave_MNXM6 → Leave_MNXM12 + Leave_MNXM13 + Leave_MNXM1429 + Leave_MNXM2 + 2 Leave_MNXM5  (cytosol)
   Genes: Leave_GN7V-52410 or Leave_GN7V-64364 or Leave_GN7V-62654 or Leave_GN7V-47295 or Leave_GN7V-63250 or Leave_GN7V-62192 or Leave_GN7V-44162 or Leave_GN7V-48266 or Leave_GN7V-54198 or Leave_GN7V-54131 or Leave_GN7V-40991 or Leave_GN7V-52669 or Leave_GN7V-43123 or Leave_GN7V-52953 or Leave_GN7V-58706

312. Leave R RXN-2621 c
   Leave_MNXM12 + Leave_MNXM4499 → Leave_MNXM443 + Leave_MNXM602  (cytosol)
   Genes: Leave_GN7V-50252 or Leave_GN7V-49506 or Leave_GN7V-42143 or Leave_GN7V-65689 or Leave_GN7V-67106

313. Leave R 2.3.1.133-RXN c
   Leave_MNXM264 + Leave_MNXM602 → Leave_MNXM12 + Leave_MNXM2787  (cytosol)
   Genes: Leave_GN7V-58092 or Leave_GN7V-57698 or Leave_GN7V-55372 or Leave_GN7V-50370 or Leave_GN7V-43990 or Leave_GN7V-64351 or Leave_GN7V-61876 or Leave_GN7V-49808 or Leave_GN7V-56075 or Leave_GN7V-55278 or Leave_GN7V-60590 or Leave_GN7V-42848 or Leave_GN7V-44519 or Leave_GN7V-53575 or Leave_GN7V-41728 or Leave_GN7V-41140 or Leave_GN7V-52180 or Leave_GN7V-63044 or Leave_GN7V-44942 or Leave_GN7V-56656 or Leave_GN7V-52217 or Leave_GN7V-44461 or Leave_GN7V-56294 or Leave_GN7V-43907 or Leave_GN7V-55858 or Leave_GN7V-49708 or Leave_GN7V-43366 or Leave_GN7V-42892 or Leave_GN7V-54892 or Leave_GN7V-63725 or Leave_GN7V-41725 or Leave_GN7V-47742 or Leave_GN7V-59236 or Leave_GN7V-61678 or Leave_GN7V-40812 or Leave_GN7V-40809 or Leave_GN7V-52789 or Leave_GN7V-52687 or Leave_GN7V-52645 or Leave_GN7V-64695 or Leave_GN7V-65136 or Leave_GN7V-65910

314. Leave R RXN-9673 c
   Leave_MNXM12 + Leave_MNXM293 + Leave_MNXM3 → Leave_MNXM11 + Leave_MNXM14 + Leave_MNXM638  (cytosol)
   Genes: Leave_GN7V-51331 or Leave_GN7V-48028 or Leave_GN7V-52688 or Leave_GN7V-58343 or Leave_GN7V-57995 or Leave_GN7V-45792 or Leave_GN7V-61015 or Leave_GN7V-61007 or Leave_GN7V-63308 or Leave_GN7V-45248 or Leave_GN7V-40555 or Leave_GN7V-62471 or Leave_GN7V-57004 or Leave_GN7V-61622 or Leave_GN7V-43315 or Leave_GN7V-61192 or Leave_GN7V-48963 or Leave_GN7V-54956 or Leave_GN7V-54676 or Leave_GN7V-60843 or Leave_GN7V-47917 or Leave_GN7V-52733 or Leave_GN7V-46633 or Leave_GN7V-44901 or Leave_GN7V-61534 or Leave_GN7V-40702 or Leave_GN7V-64806

315. Leave R LINOLEOYL-RXN c
   Leave_MNXM2 + Leave_MNXM638 → Leave_MNXM12 + Leave_MNXM1 + Leave_MNXM293  (cytosol)
   Genes: Leave_GN7V-55786 or Leave_GN7V-44109

316. Leave R Stearate ACT c
   Leave_MNXM12 + Leave_MNXM236 + Leave_MNXM3 → Leave_MNXM11 + Leave_MNXM14 + Leave_MNXM272  (cytosol)

317. Leave R DCMP-DEAMINASE-RXN c
   Leave_MNXM1 + Leave_MNXM266 + Leave_MNXM2 → Leave_MNXM15 + Leave_MNXM234  (cytosol)
   Genes: Leave_GN7V-48991 or Leave_GN7V-53292

318. Leave R FADSYN-RXN c
   Leave_MNXM119 + Leave_MNXM1 + Leave_MNXM3 → Leave_MNXM11 + Leave_MNXM33  (cytosol)
   Genes: Leave_GN7V-49475 or Leave_GN7V-59117 or Leave_GN7V-61020 or Leave_GN7V-62896

319. Leave R GLUTDECARBOX-RXN c
   Leave_MNXM1 + Leave_MNXM89557 → Leave_MNXM13 + Leave_MNXM192  (cytosol)
   Genes: Leave_GN7V-47392 or Leave_GN7V-49994 or Leave_GN7V-51444 or Leave_GN7V-55649 or Leave_GN7V-57198 or Leave_GN7V-57590 or Leave_GN7V-59891 or Leave_GN7V-60531 or Leave_GN7V-62013 or Leave_GN7V-63409

320. Leave R HISTIDINE--TRNA-LIGASE-RXN c
   Leave_MNXM134 + 2 Leave_MNXM1 + Leave_MNXM3 + Leave_MNXM90878 → Leave_MNXM11 + Leave_MNXM14 + Leave_MNXM167415  (cytosol)
   Genes: Leave_GN7V-66765 or Leave_GN7V-43783 or Leave_GN7V-44759 or Leave_GN7V-53710 or Leave_GN7V-60252

321. Leave R HYDROXYMETHYLGLUTARYL-COA-LYASE-RXN c
   Leave_MNXM197 + Leave_MNXM1 → Leave_MNXM154 + Leave_MNXM21  (cytosol)
   Genes: Leave_GN7V-45265 or Leave_GN7V-53645 or Leave_GN7V-56523 or Leave_GN7V-61095 or Leave_GN7V-62477

322. Leave R ACETYL-COA-CARBOXYLTRANSFER-RXN c
   Leave_MNXM21 + Leave_MNXM3 + Leave_MNXM60 → Leave_MNXM1 + Leave_MNXM40 + Leave_MNXM7 + Leave_MNXM9  (cytosol)
   Genes: Leave_GN7V-45360 or Leave_GN7V-61331 or Leave_GN7V-48703 or Leave_GN7V-53174 or Leave_GN7V-42384 or Leave_GN7V-64177 or Leave_GN7V-63156 or Leave_GN7V-44892 or Leave_GN7V-62788 or Leave_GN7V-42756 or Leave_GN7V-54808 or Leave_GN7V-41209 or Leave_GN7V-58839 or Leave_GN7V-46696 or Leave_GN7V-64824 or Leave_GN7V-65108 or Leave_GN7V-66203 or Leave_GN7V-66686 or Leave_GN7V-66858 or Leave_GN7V-66982

323. Leave R L-XYLULOSE-REDUCTASE-RXN c
   Leave_MNXM510 + Leave_MNXM5 ⇌ Leave_MNXM1282 + Leave_MNXM1 + Leave_MNXM6  (cytosol)

324. Leave R MANNOSE-6-PHOSPHATE-6-REDUCTASE-RXN c
   Leave_MNXM1 + Leave_MNXM6 + Leave_MNXM90447 → Leave_MNXM5 + Leave_MNXM90126  (cytosol)
   Genes: Leave_GN7V-40862

325. Leave R GLU6PDEHYDROG-RXN c
   Leave_MNXM508 + Leave_MNXM5 → Leave_MNXM1 + Leave_MNXM429 + Leave_MNXM6  (cytosol)
   Genes: Leave_GN7V-45131 or Leave_GN7V-46335 or Leave_GN7V-47220 or Leave_GN7V-49684 or Leave_GN7V-53637 or Leave_GN7V-55001 or Leave_GN7V-57152 or Leave_GN7V-60757 or Leave_GN7V-61008 or Leave_GN7V-63790

326. Leave R P-PANTOCYSDECARB-RXN c
   Leave_MNXM1 + Leave_MNXM483 → Leave_MNXM13 + Leave_MNXM373  (cytosol)
   Genes: Leave_GN7V-49661 or Leave_GN7V-49902 or Leave_GN7V-51495 or Leave_GN7V-52287 or Leave_GN7V-53775 or Leave_GN7V-54281 or Leave_GN7V-57339 or Leave_GN7V-58019 or Leave_GN7V-63122

327. Leave R PANTEPADENYLYLTRAN-RXN c
   Leave_MNXM1 + Leave_MNXM373 + Leave_MNXM3 → Leave_MNXM11 + Leave_MNXM481  (cytosol)
   Genes: Leave_GN7V-40612 or Leave_GN7V-48889

328. Leave R DEPHOSPHOCOAKIN-RXN c
   Leave_MNXM3 + Leave_MNXM481 → Leave_MNXM12 + Leave_MNXM1 + Leave_MNXM7  (cytosol)
   Genes: Leave_GN7V-64202 or Leave_GN7V-46465 or Leave_GN7V-59842

329. Leave R PEPDEPHOS-RXN c
   Leave_MNXM1 + Leave_MNXM73 + Leave_MNXM7 → Leave_MNXM23 + Leave_MNXM3  (cytosol)
   Genes: Leave_GN7V-61371 or Leave_GN7V-45782 or Leave_GN7V-57101 or Leave_GN7V-60279 or Leave_GN7V-62821 or Leave_GN7V-56812 or Leave_GN7V-44387 or Leave_GN7V-55915 or Leave_GN7V-61721 or Leave_GN7V-49766 or Leave_GN7V-59270 or Leave_GN7V-43480 or Leave_GN7V-49119 or Leave_GN7V-61073 or Leave_GN7V-53913 or Leave_GN7V-48333 or Leave_GN7V-42312 or Leave_GN7V-60240 or Leave_GN7V-54240 or Leave_GN7V-53932 or Leave_GN7V-44234 or Leave_GN7V-47703 or Leave_GN7V-59698 or Leave_GN7V-47290 or Leave_GN7V-62456 or Leave_GN7V-41536 or Leave_GN7V-53109 or Leave_GN7V-52693 or Leave_GN7V-46462 or Leave_GN7V-66392 or Leave_GN7V-66640

330. Leave R ALANINE-AMINOTRANSFERASE-RXN c
   Leave_MNXM20 + Leave_MNXM32 ⇌ Leave_MNXM23 + Leave_MNXM89557  (cytosol)
   Genes: Leave_GN7V-46060 or Leave_GN7V-51425 or Leave_GN7V-59124 or Leave_GN7V-53081 or Leave_GN7V-64082 or Leave_GN7V-42853

331. Leave R RXN-6161 c
   Leave_MNXM1 + Leave_MNXM23 → Leave_MNXM13 + Leave_MNXM75  (cytosol)

332. Leave R RXN0-3962 c
   Leave_MNXM2 + Leave_MNXM5 + Leave_MNXM75 → 2 Leave_MNXM1 + Leave_MNXM26 + Leave_MNXM6  (cytosol)

333. Leave R PROLINE-MULTI c
   Leave_MNXM1 + Leave_MNXM3 + Leave_MNXM6 + Leave_MNXM89557 → Leave_MNXM245 + Leave_MNXM5 + Leave_MNXM7 + Leave_MNXM9  (cytosol)

334. Leave R SPONTPRO-RXN c
   Leave_MNXM1617 + Leave_MNXM1 + Leave_MNXM2 ⇌ Leave_MNXM245  (cytosol)

335. Leave R MALIC-NADP-RXN c
   Leave_MNXM5 + Leave_MNXM98 → Leave_MNXM13 + Leave_MNXM23 + Leave_MNXM6  (cytosol)
   Genes: Leave_GN7V-66052 or Leave_GN7V-42245 or Leave_GN7V-44256 or Leave_GN7V-51054 or Leave_GN7V-52713 or Leave_GN7V-53121 or Leave_GN7V-54579 or Leave_GN7V-54855 or Leave_GN7V-56733 or Leave_GN7V-57208 or Leave_GN7V-57420 or Leave_GN7V-58296 or Leave_GN7V-62030 or Leave_GN7V-63610

336. Leave R SERINE--PYRUVATE-AMINOTRANSFERASE-RXN c
   Leave_MNXM23 + Leave_MNXM53 ⇌ Leave_MNXM32 + Leave_MNXM392  (cytosol)
   Genes: Leave_GN7V-59731 or Leave_GN7V-45255 or Leave_GN7V-56967

337. Leave R ALANINE--TRNA-LIGASE-RXN c
   Leave_MNXM32 + Leave_MNXM3 + Leave_MNXM89576 → Leave_MNXM11 + Leave_MNXM14 + Leave_MNXM162942  (cytosol)
   Genes: Leave_GN7V-65542 or Leave_GN7V-67035 or Leave_GN7V-47511 or Leave_GN7V-52801 or Leave_GN7V-56866 or Leave_GN7V-64169

338. TSR_L-ALPHA-ALANINE
   0.25 Leave_MNXM2 + Leave_MNXM32 + 0.25 Leave_MNXM3 + 0.25 Root_MNXM2 + 0.25 Root_MNXM3 → 0.25 Leave_MNXM1 + 0.25 Leave_MNXM7 + 0.25 Leave_MNXM9 + 0.25 Root_MNXM1 + Root_MNXM32 + 0.25 Root_MNXM7 + 0.25 Root_MNXM9  (cytosol)

339. Leave R PYRROLINECARBREDUCT-RXN-NADP c
   Leave_MNXM1617 + 2 Leave_MNXM1 + Leave_MNXM6 → Leave_MNXM114 + Leave_MNXM5  (cytosol)
   Genes: Leave_GN7V-47126 or Leave_GN7V-56268

340. TSR_PRO
   Leave_MNXM114 + 0.25 Leave_MNXM2 + 0.25 Leave_MNXM3 + 0.25 Root_MNXM2 + 0.25 Root_MNXM3 → 0.25 Leave_MNXM1 + 0.25 Leave_MNXM7 + 0.25 Leave_MNXM9 + Root_MNXM114 + 0.25 Root_MNXM1 + 0.25 Root_MNXM7 + 0.25 Root_MNXM9  (cytosol)

341. Leave R RIBOFLAVIN-SYN-RXN c
   2 Leave_MNXM1313 + Leave_MNXM1 → Leave_MNXM270 + Leave_MNXM791  (cytosol)
   Genes: Leave_GN7V-47520

342. Leave R RIBOFLAVINKIN-RXN c
   2 Leave_MNXM1 + Leave_MNXM270 + Leave_MNXM3 → Leave_MNXM119 + Leave_MNXM7  (cytosol)
   Genes: Leave_GN7V-66200 or Leave_GN7V-43474 or Leave_GN7V-48160 or Leave_GN7V-49717 or Leave_GN7V-52331

343. Leave R CMPKI-RXN c
   Leave_MNXM31 + Leave_MNXM3 ⇌ Leave_MNXM220 + Leave_MNXM7  (cytosol)
   Genes: Leave_GN7V-54701 or Leave_GN7V-57850

344. Leave R DADPKIN-RXN c
   Leave_MNXM374 + Leave_MNXM3 ⇌ Leave_MNXM286 + Leave_MNXM7  (cytosol)
   Genes: Leave_GN7V-45814 or Leave_GN7V-63860

345. Leave R DCDPKIN-RXN c
   Leave_MNXM3 + Leave_MNXM411 ⇌ Leave_MNXM360 + Leave_MNXM7  (cytosol)
   Genes: Leave_GN7V-45814 or Leave_GN7V-63860

346. Leave R DCTP-PYROPHOSPHATASE-RXN c
   Leave_MNXM2 + Leave_MNXM360 → Leave_MNXM11 + Leave_MNXM1 + Leave_MNXM266  (cytosol)
   Genes: Leave_GN7V-66866 or Leave_GN7V-48490 or Leave_GN7V-50999 or Leave_GN7V-53381 or Leave_GN7V-57829 or Leave_GN7V-58275 or Leave_GN7V-60236 or Leave_GN7V-61116

347. Leave R RIBOFLAVINSYNDEAM-RXN c
   Leave_MNXM1 + Leave_MNXM2 + Leave_MNXM648 → Leave_MNXM1532 + Leave_MNXM15  (cytosol)
   Genes: Leave_GN7V-53103 or Leave_GN7V-55057

348. Leave R RIBOFLAVINSYNREDUC-RXN c
   Leave_MNXM1532 + Leave_MNXM1 + Leave_MNXM6 → Leave_MNXM1178 + Leave_MNXM5  (cytosol)
   Genes: Leave_GN7V-58097 or Leave_GN7V-55881

349. Leave R RIBOPHOSPHAT-RXN c
   Leave_MNXM1178 + Leave_MNXM2 → Leave_MNXM791 + Leave_MNXM9  (cytosol)

350. Leave R LUMAZINESYN-RXN c
   Leave_MNXM164034 + Leave_MNXM791 → Leave_MNXM1313 + Leave_MNXM1 + 2 Leave_MNXM2 + Leave_MNXM9  (cytosol)
   Genes: Leave_GN7V-53471

351. Leave R RXN-1101 c
   Leave_MNXM1 + Leave_MNXM264 + Leave_MNXM6 → Leave_MNXM12 + Leave_MNXM4534 + Leave_MNXM5  (cytosol)

352. Leave R RXN-1102 c
   Leave_MNXM1 + Leave_MNXM4534 + Leave_MNXM6 → Leave_MNXM2944 + Leave_MNXM5  (cytosol)

353. Leave R METHYLENETHFDEHYDROG-NADP-RXN c
   Leave_MNXM183 + Leave_MNXM5 → Leave_MNXM511 + Leave_MNXM6  (cytosol)
   Genes: Leave_GN7V-54231 or Leave_GN7V-63140 or Leave_GN7V-48615 or Leave_GN7V-54620 or Leave_GN7V-60292 or Leave_GN7V-53465 or Leave_GN7V-47234 or Leave_GN7V-53150

354. Leave R METHENYLTHFCYCLOHYDRO-RXN c
   Leave_MNXM2 + Leave_MNXM511 → Leave_MNXM1 + Leave_MNXM237  (cytosol)
   Genes: Leave_GN7V-63140 or Leave_GN7V-60292 or Leave_GN7V-54620 or Leave_GN7V-54231 or Leave_GN7V-53465 or Leave_GN7V-53150 or Leave_GN7V-48615 or Leave_GN7V-47234 or Leave_GN7V-47234 or Leave_GN7V-48615 or Leave_GN7V-53150 or Leave_GN7V-53465 or Leave_GN7V-54231 or Leave_GN7V-54620 or Leave_GN7V-60292 or Leave_GN7V-63140

355. Leave R RXN-1103 c
   Leave_MNXM1 + Leave_MNXM4 + Leave_MNXM505 + Leave_MNXM6 → Leave_MNXM2 + Leave_MNXM5 + Leave_MNXM890  (cytosol)

356. Leave R AMINOBUTDEHYDROG-RXN c
   Leave_MNXM2 + Leave_MNXM422 + Leave_MNXM8 → Leave_MNXM10 + Leave_MNXM192 + 2 Leave_MNXM1  (cytosol)
   Genes: Leave_GN7V-64493 or Leave_GN7V-50376 or Leave_GN7V-48797

357. Leave R RXN-7979-NAD c
   Leave_MNXM10 + Leave_MNXM1 + Leave_MNXM4 + Leave_MNXM586 → Leave_MNXM2 + Leave_MNXM583 + Leave_MNXM8  (cytosol)
   Genes: Leave_GN7V-65084 or Leave_GN7V-65254 or Leave_GN7V-40637 or Leave_GN7V-42136 or Leave_GN7V-52084 or Leave_GN7V-52462 or Leave_GN7V-52835 or Leave_GN7V-55112 or Leave_GN7V-55376 or Leave_GN7V-55781 or Leave_GN7V-59812 or Leave_GN7V-62904 or Leave_GN7V-64166

358. Leave R APYRASE-RXN c
   2 Leave_MNXM2 + Leave_MNXM3 → Leave_MNXM14 + 2 Leave_MNXM1 + 2 Leave_MNXM9  (cytosol)
   Genes: Leave_GN7V-45860 or Leave_GN7V-61299 or Leave_GN7V-61016 or Leave_GN7V-63180 or Leave_GN7V-52817 or Leave_GN7V-43746 or Leave_GN7V-52917

359. Leave R RXN-1106 c
   Leave_MNXM1 + Leave_MNXM406 + Leave_MNXM6 → Leave_MNXM12 + Leave_MNXM5 + Leave_MNXM858  (cytosol)
   Genes: Leave_GN7V-64188

360. Leave R RXN-6382-NADP c
   Leave_MNXM2 + Leave_MNXM493 + Leave_MNXM5 → Leave_MNXM144 + 2 Leave_MNXM1 + Leave_MNXM6  (cytosol)

361. Leave R RXN-1125 c
   Leave_MNXM1 + Leave_MNXM2283 + Leave_MNXM6 → Leave_MNXM2865 + Leave_MNXM5  (cytosol)

362. Leave R RXN-8772 c
   Leave_MNXM1 + Leave_MNXM6 + Leave_MNXM91126 ⇌ Leave_MNXM5 + Leave_MNXM801  (cytosol)

363. Leave R RXN-8773 c
   Leave_MNXM510 + Leave_MNXM5 ⇌ Leave_MNXM1 + Leave_MNXM348 + Leave_MNXM6  (cytosol)

364. Leave R RXN-1142 c
   Leave_MNXM1 + Leave_MNXM4 + Leave_MNXM6 + Leave_MNXM858 → Leave_MNXM2 + Leave_MNXM3506 + Leave_MNXM5  (cytosol)
   Genes: Leave_GN7V-58822 or Leave_GN7V-50977 or Leave_GN7V-59826 or Leave_GN7V-62059 or Leave_GN7V-51657 or Leave_GN7V-62403 or Leave_GN7V-55351 or Leave_GN7V-53872 or Leave_GN7V-49962 or Leave_GN7V-50513

365. Leave R ASNSYNB-RXN c
   Leave_MNXM2 + Leave_MNXM37 + Leave_MNXM3 + Leave_MNXM42 → Leave_MNXM11 + Leave_MNXM147 + Leave_MNXM14 + 2 Leave_MNXM1 + Leave_MNXM89557  (cytosol)
   Genes: Leave_GN7V-64627 or Leave_GN7V-65032 or Leave_GN7V-45656 or Leave_GN7V-47939 or Leave_GN7V-52289 or Leave_GN7V-53237 or Leave_GN7V-56809 or Leave_GN7V-60301 or Leave_GN7V-62859

366. Leave R ASPARAGINE--TRNA-LIGASE-RXN c
   Leave_MNXM147 + Leave_MNXM3 + Leave_MNXM90665 → Leave_MNXM11 + Leave_MNXM14 + Leave_MNXM163775  (cytosol)
   Genes: Leave_GN7V-44784 or Leave_GN7V-46430 or Leave_GN7V-50064 or Leave_GN7V-50844 or Leave_GN7V-53892 or Leave_GN7V-56730 or Leave_GN7V-60809

367. TSR_ASN
   Leave_MNXM147 + 0.25 Leave_MNXM2 + 0.25 Leave_MNXM3 + 0.25 Root_MNXM2 + 0.25 Root_MNXM3 → 0.25 Leave_MNXM1 + 0.25 Leave_MNXM7 + 0.25 Leave_MNXM9 + Root_MNXM147 + 0.25 Root_MNXM1 + 0.25 Root_MNXM7 + 0.25 Root_MNXM9  (cytosol)

368. Leave R RXN-11654 c
   Leave_MNXM1 + Leave_MNXM6 + Leave_MNXM858 → Leave_MNXM5 + Leave_MNXM880  (cytosol)
   Genes: Leave_GN7V-46431 or Leave_GN7V-62970 or Leave_GN7V-55687 or Leave_GN7V-54735 or Leave_GN7V-54384 or Leave_GN7V-41932

369. Leave R RXN-9952 c
   Leave_MNXM325 + Leave_MNXM5 → Leave_MNXM13 + Leave_MNXM145 + Leave_MNXM6  (cytosol)
   Genes: Leave_GN7V-49806 or Leave_GN7V-62523 or Leave_GN7V-52307 or Leave_GN7V-43181 or Leave_GN7V-41617

370. Leave R DIOHBUTANONEPSYN-RXN c
   Leave_MNXM145 → Leave_MNXM164034 + Leave_MNXM1 + Leave_MNXM39  (cytosol)
   Genes: Leave_GN7V-48339 or Leave_GN7V-48704 or Leave_GN7V-59525 or Leave_GN7V-44009 or Leave_GN7V-46614 or Leave_GN7V-64257 or Leave_GN7V-63317

371. Leave R RXN-13193-NADP c
   2 Leave_MNXM1 + Leave_MNXM403 + 2 Leave_MNXM4 + 2 Leave_MNXM6 → 2 Leave_MNXM2 + Leave_MNXM583 + 2 Leave_MNXM5  (cytosol)
   Genes: Leave_GN7V-65084 or Leave_GN7V-65254 or Leave_GN7V-64166 or Leave_GN7V-55112 or Leave_GN7V-52835 or Leave_GN7V-40637 or Leave_GN7V-42136 or Leave_GN7V-52084 or Leave_GN7V-52462 or Leave_GN7V-55376 or Leave_GN7V-55781 or Leave_GN7V-59812 or Leave_GN7V-62904

372. Leave R DUTP-PYROP-RXN c
   Leave_MNXM2 + Leave_MNXM452 → Leave_MNXM11 + Leave_MNXM1 + Leave_MNXM234  (cytosol)
   Genes: Leave_GN7V-45724 or Leave_GN7V-64092

373. Leave R RXN-14047 c
   Leave_MNXM131 + Leave_MNXM1 → Leave_MNXM162  (cytosol)
   Genes: Leave_GN7V-65505 or Leave_GN7V-65581 or Leave_GN7V-66543 or Leave_GN7V-66916 or Leave_GN7V-60027 or Leave_GN7V-52038 or Leave_GN7V-56776 or Leave_GN7V-58050 or Leave_GN7V-55513 or Leave_GN7V-42623 or Leave_GN7V-46281 or Leave_GN7V-54208 or Leave_GN7V-56050 or Leave_GN7V-58920

374. Leave R RXN-15348 c
   Leave_MNXM151 + 2 Leave_MNXM1 + Leave_MNXM89582 → Leave_MNXM2032 + Leave_MNXM57  (cytosol)

375. Leave R FESGSHTHIO-RXN c
   Leave_MNXM2032 + Leave_MNXM2 + Leave_MNXM4 → Leave_MNXM105630 + 2 Leave_MNXM1 + Leave_MNXM57  (cytosol)
   Genes: Leave_GN7V-55258 or Leave_GN7V-50524

376. Leave R RXN-2581 c
   Leave_MNXM1 + Leave_MNXM2787 + Leave_MNXM4 + Leave_MNXM6 → Leave_MNXM2 + Leave_MNXM4499 + Leave_MNXM5  (cytosol)

377. Leave R F16BDEPHOS-RXN c
   Leave_MNXM2 + Leave_MNXM90006 → Leave_MNXM89621 + Leave_MNXM9  (cytosol)
   Genes: Leave_GN7V-43841 or Leave_GN7V-49780 or Leave_GN7V-49814 or Leave_GN7V-52888 or Leave_GN7V-54730 or Leave_GN7V-62771 or Leave_GN7V-62893 or Leave_GN7V-63361 or Leave_GN7V-63932

378. Leave R 6PFRUCTPHOS-RXN c
   Leave_MNXM3 + Leave_MNXM89621 → Leave_MNXM1 + Leave_MNXM7 + Leave_MNXM90006  (cytosol)
   Genes: Leave_GN7V-65207 or Leave_GN7V-65792 or Leave_GN7V-66059 or Leave_GN7V-66538 or Leave_GN7V-66593 or Leave_GN7V-66703 or Leave_GN7V-42242 or Leave_GN7V-44356 or Leave_GN7V-45920 or Leave_GN7V-46025 or Leave_GN7V-46497 or Leave_GN7V-46717 or Leave_GN7V-47824 or Leave_GN7V-48632 or Leave_GN7V-50393 or Leave_GN7V-52061 or Leave_GN7V-52451 or Leave_GN7V-52576 or Leave_GN7V-52637 or Leave_GN7V-55844 or Leave_GN7V-56956 or Leave_GN7V-58595 or Leave_GN7V-62507

379. Leave R RXN-5461 c
   Leave_MNXM1 + Leave_MNXM451 + Leave_MNXM6 → Leave_MNXM5 + Leave_MNXM899  (cytosol)
   Genes: Leave_GN7V-50085 or Leave_GN7V-49040 or Leave_GN7V-63844

380. Leave R DTDPRHAMSYNTHMULTI-RXN c
   Leave_MNXM899 + Leave_MNXM8 → Leave_MNXM10 + Leave_MNXM1 + Leave_MNXM451  (cytosol)
   Genes: Leave_GN7V-50085 or Leave_GN7V-49040 or Leave_GN7V-63844

381. Leave R RXN-5481 c
   Leave_MNXM1 + Leave_MNXM2873 + Leave_MNXM6 → Leave_MNXM5 + Leave_MNXM655  (cytosol)
   Genes: Leave_GN7V-50085 or Leave_GN7V-49040 or Leave_GN7V-63844

382. Leave R RXN-7401 c
   Leave_MNXM121 + Leave_MNXM1 + Leave_MNXM2808 → Leave_MNXM11 + Leave_MNXM5976  (cytosol)
   Genes: Leave_GN7V-61156 or Leave_GN7V-58655

383. Leave R UDP-ARABINOSE-4-EPIMERASE-RXN c
   Leave_MNXM5976 ⇌ Leave_MNXM284  (cytosol)
   Genes: Leave_GN7V-51861 or Leave_GN7V-44486 or Leave_GN7V-48770 or Leave_GN7V-63619 or Leave_GN7V-53848 or Leave_GN7V-48594 or Leave_GN7V-64964

384. Leave R RXN-9104 c
   Leave_MNXM284 → Leave_MNXM17 + Leave_MNXM1 + Leave_XYLAN  (cytosol)
   Genes: Leave_GN7V-45341 or Leave_GN7V-44736 or Leave_GN7V-60189 or Leave_GN7V-44189 or Leave_GN7V-56954 or Leave_GN7V-61783 or Leave_GN7V-51438 or Leave_GN7V-59602 or Leave_GN7V-50637 or Leave_GN7V-53323 or Leave_GN7V-52832 or Leave_GN7V-45176 or Leave_GN7V-44174 or Leave_GN7V-64639 or Leave_GN7V-64750 or Leave_GN7V-64851 or Leave_GN7V-65515 or Leave_GN7V-65524 or Leave_GN7V-66314 or Leave_GN7V-66429 or Leave_GN7V-66550 or Leave_GN7V-66721 or Leave_GN7V-66723 or Leave_GN7V-67063 or Leave_GN7V-47195

385. Leave R SUCROSE-SYNTHASE-RXN c
   Leave_MNXM175 + Leave_UDP-GLUCOSE ⇌ Leave_MNXM167 + Leave_MNXM17 + Leave_MNXM1  (cytosol)
   Genes: Leave_GN7V-40536 or Leave_GN7V-45788 or Leave_GN7V-52256 or Leave_GN7V-53194 or Leave_GN7V-56389 or Leave_GN7V-58245 or Leave_GN7V-60190 or Leave_GN7V-60612 or Leave_GN7V-60904

386. Leave R 2.4.1.82-RXN c
   Leave_MNXM167 + Leave_MNXM878 → Leave_MNXM127 + Leave_MNXM621  (cytosol)
   Genes: Leave_GN7V-44713 or Leave_GN7V-56735 or Leave_GN7V-58657 or Leave_GN7V-54089 or Leave_GN7V-56545 or Leave_GN7V-55550 or Leave_GN7V-48268 or Leave_GN7V-53410 or Leave_GN7V-48532 or Leave_GN7V-53469 or Leave_GN7V-52423 or Leave_GN7V-60720 or Leave_GN7V-58740

387. Leave R 2.4.1.123-RXN c
   Leave_MNXM127 + Leave_MNXM89795 → Leave_MNXM17 + Leave_MNXM1 + Leave_MNXM878  (cytosol)
   Genes: Leave_GN7V-41491 or Leave_GN7V-54639 or Leave_GN7V-56099 or Leave_GN7V-57058 or Leave_GN7V-58483 or Leave_GN7V-62267 or Leave_G-9692

388. Leave R UDPKIN-RXN c
   Leave_MNXM17 + Leave_MNXM3 → Leave_MNXM121 + Leave_MNXM7  (cytosol)
   Genes: Leave_GN7V-52215 or Leave_GN7V-45814 or Leave_GN7V-63860 or Leave_GN7V-56959

389. Leave R DGDPKIN-RXN c
   Leave_MNXM3 + Leave_MNXM436 ⇌ Leave_MNXM344 + Leave_MNXM7  (cytosol)
   Genes: Leave_GN7V-45814 or Leave_GN7V-63860

390. Leave R DTDPKIN-RXN c
   Leave_MNXM152 + Leave_MNXM3 ⇌ Leave_MNXM394 + Leave_MNXM7  (cytosol)
   Genes: Leave_GN7V-45814 or Leave_GN7V-63860

391. Leave R DTMPKI-RXN c
   Leave_MNXM257 + Leave_MNXM3 ⇌ Leave_MNXM152 + Leave_MNXM7  (cytosol)
   Genes: Leave_GN7V-55791

392. Leave R PHOSGLYPHOS-RXN c
   Leave_MNXM126 + Leave_MNXM3 ⇌ Leave_MNXM261 + Leave_MNXM7  (cytosol)
   Genes: Leave_GN7V-41144 or Leave_GN7V-48188 or Leave_GN7V-48876 or Leave_GN7V-51855 or Leave_GN7V-54103 or Leave_GN7V-62886

393. Leave R RXN-10862 c
   Leave_MNXM2 + Leave_MNXM7 → Leave_MNXM14 + Leave_MNXM1 + Leave_MNXM9  (cytosol)
   Genes: Leave_GN7V-45860 or Leave_GN7V-61299 or Leave_GN7V-61016 or Leave_GN7V-63180 or Leave_GN7V-52817 or Leave_GN7V-43746 or Leave_GN7V-52917

394. Leave R RXN-7978-NADP c
   Leave_MNXM1 + Leave_MNXM403 + Leave_MNXM4 + Leave_MNXM6 → Leave_MNXM2 + Leave_MNXM586 + Leave_MNXM5  (cytosol)
   Genes: Leave_GN7V-65084 or Leave_GN7V-65254 or Leave_GN7V-40637 or Leave_GN7V-42136 or Leave_GN7V-52084 or Leave_GN7V-52462 or Leave_GN7V-52835 or Leave_GN7V-55112 or Leave_GN7V-55376 or Leave_GN7V-55781 or Leave_GN7V-59812 or Leave_GN7V-62904 or Leave_GN7V-64166

395. Leave R FUMHYDR-RXN c
   Leave_MNXM2 + Leave_MNXM93 → 2 Leave_MNXM1 + Leave_MNXM98  (cytosol)
   Genes: Leave_GN7V-66579 or Leave_GN7V-57502 or Leave_GN7V-60779 or Leave_GN7V-63142

396. Leave R RXN-7979-NADP c
   Leave_MNXM1 + Leave_MNXM4 + Leave_MNXM586 + Leave_MNXM6 → Leave_MNXM2 + Leave_MNXM583 + Leave_MNXM5  (cytosol)
   Genes: Leave_GN7V-65084 or Leave_GN7V-65254 or Leave_GN7V-40637 or Leave_GN7V-42136 or Leave_GN7V-52084 or Leave_GN7V-52462 or Leave_GN7V-52835 or Leave_GN7V-55112 or Leave_GN7V-55376 or Leave_GN7V-55781 or Leave_GN7V-59812 or Leave_GN7V-62904 or Leave_GN7V-64166

397. Leave R GLUCOSE-6-PHOSPHATASE-RXN c
   Leave_MNXM2 + Leave_MNXM508 → Leave_MNXM105 + Leave_MNXM9  (cytosol)
   Genes: Leave_GN7V-42958

398. Leave R ALDOSE-1-EPIMERASE-RXN c
   Leave_MNXM99 ⇌ Leave_MNXM105  (cytosol)
   Genes: Leave_GN7V-45980 or Leave_GN7V-45849 or Leave_GN7V-51746 or Leave_GN7V-45616 or Leave_GN7V-61396 or Leave_GN7V-50779 or Leave_GN7V-56849 or Leave_GN7V-44663 or Leave_GN7V-47563 or Leave_GN7V-51415 or Leave_GN7V-42235

399. Leave R GLUCISOM-RXN c
   Leave_MNXM105 ⇌ Leave_MNXM175  (cytosol)

400. Leave R MANNPGUANYLTRANGDP-RXN c
   Leave_MNXM82 + Leave_MNXM9 → Leave_MNXM1 + Leave_MNXM30 + Leave_MNXM721  (cytosol)
   Genes: Leave_GN7V-64368 or Leave_GN7V-42813 or Leave_GN7V-51872 or Leave_GN7V-60188 or Leave_GN7V-53871 or Leave_GN7V-53190

401. Leave R RXN0-1483 c
   4 Leave_IRON(II) + 4 Leave_MNXM1 + Leave_MNXM4 → 4 Leave_IRON(III) + 2 Leave_MNXM2  (cytosol)
   Genes: Leave_GN7V-41591 or Leave_GN7V-43350 or Leave_GN7V-43379 or Leave_GN7V-45771 or Leave_GN7V-49568 or Leave_GN7V-51568 or Leave_GN7V-53833 or Leave_GN7V-54857 or Leave_GN7V-55031 or Leave_GN7V-55789 or Leave_GN7V-56301 or Leave_GN7V-59599 or Leave_GN7V-63976 or Leave_GN7V-64348

402. Leave R RXN-15598 c
   Leave_IRON(III) + Leave_MNXM129 → Leave_IRON(II) + Leave_MNXM1844 + Leave_MNXM1  (cytosol)
   Genes: Leave_GN7V-64707 or Leave_GN7V-64928 or Leave_GN7V-65229 or Leave_GN7V-65497 or Leave_GN7V-65854 or Leave_GN7V-65857 or Leave_GN7V-66020 or Leave_GN7V-66801 or Leave_GN7V-67016 or Leave_GN7V-67167 or Leave_GN7V-67188

403. Leave R RXN-12541 c
   2 Leave_IRON(II) + 2 Leave_MNXM4 → 2 Leave_IRON(III) + 2 Leave_MNXM330  (cytosol)

404. Leave R SUPEROX-DISMUT-RXN c
   2 Leave_MNXM1 + 2 Leave_MNXM330 → Leave_MNXM22 + Leave_MNXM4  (cytosol)
   Genes: Leave_GN7V-44609 or Leave_GN7V-45494 or Leave_GN7V-46596 or Leave_GN7V-47450 or Leave_GN7V-48220 or Leave_GN7V-53680 or Leave_GN7V-56310 or Leave_GN7V-56419 or Leave_GN7V-58175 or Leave_GN7V-59212 or Leave_GN7V-60028 or Leave_GN7V-60793 or Leave_GN7V-63353

405. Leave R PNPOXI-RXN c
   Leave_MNXM454 + Leave_MNXM4 → Leave_MNXM161 + Leave_MNXM22  (cytosol)
   Genes: Leave_GN7V-65459 or Leave_GN7V-66152 or Leave_GN7V-51722

406. Leave R RXN-12089 c
   Leave_MNXM124 + Leave_MNXM2 + Leave_MNXM4 → Leave_MNXM118 + Leave_MNXM22 + Leave_MNXM493  (cytosol)
   Genes: Leave_GN7V-57491 or Leave_GN7V-57836 or Leave_GN7V-59157 or Leave_GN7V-56338 or Leave_GN7V-44932 or Leave_GN7V-43756 or Leave_GN7V-49764 or Leave_GN7V-60976 or Leave_GN7V-60836 or Leave_GN7V-47911 or Leave_GN7V-53484 or Leave_GN7V-41254 or Leave_GN7V-53025 or Leave_GN7V-40510 or Leave_GN7V-58466 or Leave_GN7V-46016 or Leave_GN7V-62231 or Leave_GN7V-59659 or Leave_GN7V-48571 or Leave_GN7V-60367 or Leave_GN7V-59372 or Leave_GN7V-64417

407. Leave R SPERMIDINESYN-RXN c
   Leave_MNXM118 + Leave_MNXM321 → Leave_MNXM124 + Leave_MNXM150 + Leave_MNXM1  (cytosol)
   Genes: Leave_GN7V-65308 or Leave_GN7V-65683 or Leave_GN7V-41413 or Leave_GN7V-42307 or Leave_GN7V-42559 or Leave_GN7V-44195 or Leave_GN7V-48090 or Leave_GN7V-48134 or Leave_GN7V-49302 or Leave_GN7V-51363 or Leave_GN7V-52730 or Leave_GN7V-53492 or Leave_GN7V-56283 or Leave_GN7V-57492 or Leave_GN7V-58551 or Leave_GN7V-62656

408. Leave R SPERMINE-SYNTHASE-RXN c
   Leave_MNXM124 + Leave_MNXM321 → Leave_MNXM150 + Leave_MNXM1 + Leave_MNXM408  (cytosol)
   Genes: Leave_GN7V-58551 or Leave_GN7V-63457 or Leave_GN7V-51158 or Leave_GN7V-59795 or Leave_GN7V-56283 or Leave_GN7V-66068

409. Leave R METHYLTHIOADENOSINE-NUCLEOSIDASE-RXN c
   Leave_MNXM150 + Leave_MNXM2 → Leave_MNXM1592 + Leave_MNXM168  (cytosol)
   Genes: Leave_GN7V-64960 or Leave_GN7V-67102 or Leave_GN7V-67172 or Leave_GN7V-67238 or Leave_GN7V-53658 or Leave_GN7V-59527 or Leave_GN7V-60132 or Leave_GN7V-60220

410. Leave R 5-METHYLTHIORIBOSE-KINASE-RXN c
   Leave_MNXM1592 + Leave_MNXM3 → Leave_MNXM1 + Leave_MNXM407 + Leave_MNXM7  (cytosol)
   Genes: Leave_GN7V-45356 or Leave_GN7V-53703 or Leave_GN7V-55632

411. Leave R RXN0-300 c
   Leave_MNXM1 + Leave_MNXM392 + Leave_MNXM6 → Leave_MNXM189 + Leave_MNXM5  (cytosol)
   Genes: Leave_GN7V-45870

412. Leave R RXN4FS-12 c
   Leave_MNXM1425 + 2 Leave_MNXM1 + Leave_MNXM721 → Leave_MNXM7476 + Leave_MNXM82  (cytosol)
   Genes: Leave_GN7V-42813 or Leave_GN7V-60188 or Leave_GN7V-53871 or Leave_GN7V-53190

413. Leave R RXNQT-4142 c
   Leave_MNXM2 + Leave_MNXM7476 → 2 Leave_MNXM1 + Leave_MNXM4637 + Leave_MNXM9  (cytosol)
   Genes: Leave_GN7V-62723 or Leave_GN7V-47104 or Leave_GN7V-55181 or Leave_GN7V-60803 or Leave_GN7V-41122

414. Leave R RXN4FS-13 c
   Leave_MNXM1425 + 2 Leave_MNXM1 + Leave_MNXM89588 → Leave_MNXM7476 + Leave_MNXM90088  (cytosol)
   Genes: Leave_GN7V-42813 or Leave_GN7V-60188 or Leave_GN7V-53871 or Leave_GN7V-53190